reduced_model_S19 (LewisLabUCSD/iCHO3K): TETRAHYDROBIOPTERIN METABOLISM
Organism: an organism or community that the file does not name
14 reactions and 6 genes.

- proton + nicotinamide adenine dinucleotide - reduced + 6,7-dihydrobiopterin => nicotinamide adenine dinucleotide + tetrahydrobiopterin in the cytosol. 6,7-dihydropteridine reductase (EC 1.5.1.34), encoded by Qdpr.
- proton + nicotinamide adenine dinucleotide phosphate - reduced + 6,7-dihydrobiopterin <=> nicotinamide adenine dinucleotide phosphate + tetrahydrobiopterin in the cytosol. NADPH:6,7-dihydropteridine oxidoreductase Folate biosynthesis EC:1.5.1.34, encoded by Qdpr.
- h2o + gtp c10h12n5o14p3 => proton + formate + 2-amino-4-hydroxy-6-(erythro-1,2,3-trihydroxypropyl)dihydropteridine triphosphate in the cytosol. GTP cyclohydrolase I (EC 3.5.4.16), encoded by Gch1.
- 2-amino-4-hydroxy-6-(erythro-1,2,3-trihydroxypropyl)dihydropteridine triphosphate => inorganic triphosphate + 6-pyruvoyl-5,6,7,8-tetrahydropterin in the cytosol. 6-pyruvoyltetrahydropterin synthase (EC 4.2.3.12), encoded by Pts.
- 2 proton + 2 nicotinamide adenine dinucleotide phosphate - reduced + 6-pyruvoyl-5,6,7,8-tetrahydropterin => 2 nicotinamide adenine dinucleotide phosphate + tetrahydrobiopterin in the cytosol. sepiapterin reductase (EC 1.1.1.153), encoded by Spr.
- proton + nicotinamide adenine dinucleotide phosphate - reduced + 6-pyruvoyl-5,6,7,8-tetrahydropterin => nicotinamide adenine dinucleotide phosphate + 6-lactoyl-5,6,7,8-tetrahydropterin in the cytosol. 6-Lactoyl-5,6,7,8-tetrahydropterin:NADP+ 2-oxidoreductase (EC 1.1.1.153, 1.1.1.220), encoded by Spr.
- proton + nicotinamide adenine dinucleotide phosphate - reduced + 6-lactoyl-5,6,7,8-tetrahydropterin => nicotinamide adenine dinucleotide phosphate + tetrahydrobiopterin in the cytosol. L-Tryptophan,tetrahydrobiopterin:oxygen oxidoreductase (5-hydroxylating) Tryptophan metabolism EC:1.14.16.4 (EC 1.1.1.153), encoded by Spr.
- 4 proton + h2o + 2-amino-4-hydroxy-6-(erythro-1,2,3-trihydroxypropyl)dihydropteridine triphosphate <=> 2,5-diamino-6-(5-triphosphoryl-3,4-trihydroxy-2-oxopentyl)- amino-4-oxopyrimidine in the cytosol. 2-Amino-4-hydroxy-6-(erythro-1,2,3-trihydroxypropyl) dihydropteridine triphosphate 7,8-8,9-dihydrolase Folate biosynthesis EC:3.5.4.16, encoded by Gch1.
- 2,5-diaminopyrimidine nucleoside triphosphate <=> 2,5-diamino-6-(5-triphosphoryl-3,4-trihydroxy-2-oxopentyl)- amino-4-oxopyrimidine in the cytosol. 2,5-diaminopyrimidine nucleoside triphosphate mutase EC:3.5.4.16, encoded by Gch1.
- h2o + gtp c10h12n5o14p3 => proton + formate + 7,8-dihydroneopterin 3'-triphosphate(4-) in the nucleus. GTP cyclohydrolase I, nuclear (EC 3.5.4.16), encoded by Gch1.
- 7,8-dihydroneopterin 3'-triphosphate(4-) => triphosphate(4-) + 6-pyruvoyl-5,6,7,8-tetrahydropterin in the nucleus. 6-pyruvoyltetrahydropterin synthase, nuclear (EC 4.2.3.12), encoded by Pts.
- 2 proton + 2 nadph(-4) + 6-pyruvoyl-5,6,7,8-tetrahydropterin => 2 nadp(-3) + tetrahydrobiopterin in the nucleus. sepiapterin reductase, nuclear (EC 1.1.1.153), encoded by Spr.
- tetrahydrobiopterin-4a-carbinolamine <=> h2o + 7,8-dihydrobiopterin in the cytosol. RE0830, encoded by Pcbd1 or Pcbd2.
- 4 proton + h2o + gtp c10h12n5o14p3 => formamidopyrimidine nucleoside triphosphate in the cytosol. GTP 7,8-8,9-dihydrolase (EC 3.5.4.16), encoded by Gch1.

Genes: Qdpr, Gch1, Pts, Pcbd1, Pcbd2, Spr